SRR9220458.asm1 (Gibbons-Lab/2021_microbiome_course_data): Cell Envelope Biosynthesis
Organism: an organism or community that the file does not name
44 reactions and 26 genes.
The model file names no subsystems; reactions are grouped by the subsystem or pathway that their identifiers have in BiGG, VMH, KEGG or MetaCyc, so a group may be only a fragment of its pathway.

1. 3-hydroxyacyl-[acyl-carrier-protein] dehydratase (n-C8:0) (3HAD80), EC 2.3.1.-, 2.3.1.85, 2.3.1.86, 4.2.1.58, 4.2.1.59, 4.2.1.61
   (R)-3-Hydroxyoctanoyl-[acyl-carrier protein] → H2O + Trans-Oct-2-enoyl-[acyl-carrier protein]  (cytosol)
   Genes: k141_79_34

2. Enoyl-[acyl-carrier-protein] reductase (NADH) (n-C8:0) (EAR80x), EC 2.3.1.-
   H+ + NADH + Trans-Oct-2-enoyl-[acyl-carrier protein] → NAD+ + Octanoyl-ACP (n-C8:0ACP)  (cytosol)
   Genes: k141_19_1

3. Fatty-acyl-ACP hydrolase (FA80ACPHi), EC 3.1.2.21
   H2O + Octanoyl-ACP (n-C8:0ACP) → Acyl carrier protein + H+ + Octanoate (n-C8:0)  (cytosol)

4. Acyl-[acyl-carrier-protein] synthetase  (n-C14:1) (AACPS2), EC 6.2.1.20
   Acyl carrier protein + ATP + Tetradecenoate (n-C14:1) → AMP + Diphosphate + Cis-tetradec-7-enoyl-[acyl-carrier protein] (n-C14:1)  (cytosol)
   Genes: k141_226_38 or k141_79_29

5. Acyl-[acyl-carrier-protein] synthetase  (n-C16:1) (AACPS4)
   Acyl carrier protein + ATP + Hexadecenoate (n-C16:1) → AMP + Cis-hexadec-9-enoyl-[acyl-carrier protein] (n-C16:1) + Diphosphate  (cytosol)
   Genes: k141_226_38 or k141_79_29

6. Acyl-[acyl-carrier-protein] synthetase  (n-C12:0) (AACPS7), EC 6.2.1.
   Acyl carrier protein + ATP + Dodecanoate (n-C12:0) → AMP + Dodecanoyl-ACP (n-C12:0ACP) + Diphosphate  (cytosol)
   Genes: k141_226_38 or k141_79_29

7. D-alanine-D-alanine ligase (reversible) (ALAALAr), EC 6.3.2.4
   2 D-Alanine + ATP ⇌ ADP + D-Alanyl-D-alanine + H+ + Phosphate  (cytosol)
   Genes: k141_88_66

8. UDP-N-acetylmuramoyl-L-alanyl-D-glutamyl-meso-2,6-diaminopimeloyl-D-alanyl-D-alanine synthetase (UGMDDS), EC 6.3.2.10
   D-Alanyl-D-alanine + ATP + UDP-N-acetylmuramoyl-L-alanyl-D-gamma-glutamyl-meso-2,6-diaminopimelate → ADP + H+ + Phosphate + UDP-N-acetylmuramoyl-L-alanyl-D-glutamyl-meso-2,6-diaminopimeloyl-D-alanyl-D-alanine  (cytosol)
   Genes: k141_88_67

9. Phospho-N-acetylmuramoyl-pentapeptide-transferase (meso-2,6-diaminopimelate) (PAPPT3), EC 2.7.8.13
   Undecaprenyl phosphate + UDP-N-acetylmuramoyl-L-alanyl-D-glutamyl-meso-2,6-diaminopimeloyl-D-alanyl-D-alanine → Undecaprenyl-diphospho-N-acetylmuramoyl-L-alanyl-D-glutamyl-meso-2,6-diaminopimeloyl-D-alanyl-D-alanine + UMP  (cytosol)
   Genes: k141_241_37

10. UDP-N-acetylglucosamine-N-acetylmuramyl-(pentapeptide)pyrophosphoryl-undecaprenol N-acetylglucosamine transferase (UAGPT3), EC 2.4.1.227
   UDP-N-acetyl-D-glucosamine + Undecaprenyl-diphospho-N-acetylmuramoyl-L-alanyl-D-glutamyl-meso-2,6-diaminopimeloyl-D-alanyl-D-alanine → H+ + Undecaprenyl-diphospho-N-acetylmuramoyl-(N-acetylglucosamine)-L-ala-D-glu-meso-2,6-diaminopimeloyl-D-ala-D-ala + UDP  (cytosol)
   Genes: k141_307_28

11. Ethanolamine ammonia-lyase (ETHAAL), EC 4.3.1.7
   Ethanolamine → Acetaldehyde + Ammonium  (cytosol)

12. Fatty-acid-CoA ligase (decanoate transport via vectoral Co-A coupling) (FACOAL100t2pp)
   ATP [cytosol] + CoA [cytosol] + Decanoate (n-C10:0) [periplasm] + H+ [periplasm] → AMP [cytosol] + Decanoyl-CoA (n-C10:0CoA) [cytosol] + H+ [cytosol] + Diphosphate [cytosol]
   Genes: k141_182_31 or k141_226_38 or k141_303_4 or k141_77_19

13. Fatty-acid-CoA thioesterase (decanoate) (FACOAE100), EC 3.1.2.2
   Decanoyl-CoA (n-C10:0CoA) + H2O → CoA + Decanoate (n-C10:0) + H+  (cytosol)

14. Fatty-acid-CoA ligase (dodecanoate transport via vectoral Co-A coupling) (FACOAL120t2pp)
   ATP [cytosol] + CoA [cytosol] + Dodecanoate (n-C12:0) [periplasm] + H+ [periplasm] → AMP [cytosol] + Dodecanoyl-CoA (n-C12:0CoA) [cytosol] + H+ [cytosol] + Diphosphate [cytosol]
   Genes: k141_182_31 or k141_226_38 or k141_303_4 or k141_77_19

15. Fatty-acid-CoA thioesterase (dodecanoate) (FACOAE120), EC 3.1.2.2
   Dodecanoyl-CoA (n-C12:0CoA) + H2O → CoA + Dodecanoate (n-C12:0) + H+  (cytosol)

16. Fatty-acid-CoA ligase (tetradecanoate transport via vectoral Co-A coupling) (FACOAL140t2pp)
   ATP [cytosol] + CoA [cytosol] + H+ [periplasm] + Tetradecanoate (n-C14:0) [periplasm] → AMP [cytosol] + H+ [cytosol] + Diphosphate [cytosol] + Tetradecanoyl-CoA (n-C14:0CoA) [cytosol]
   Genes: k141_182_31 or k141_226_38 or k141_303_4 or k141_77_19

17. Fatty-acid-CoA thioesterase (tetradecanoate) (FACOAE140), EC 3.1.2.2
   H2O + Tetradecanoyl-CoA (n-C14:0CoA) → CoA + H+ + Tetradecanoate (n-C14:0)  (cytosol)

18. Fatty-acid-CoA ligase (tetradecenoate transport via vectoral Co-A coupling) (FACOAL141t2pp)
   ATP [cytosol] + CoA [cytosol] + H+ [periplasm] + Tetradecenoate (n-C14:1) [periplasm] → AMP [cytosol] + H+ [cytosol] + Diphosphate [cytosol] + Tetradecenoyl-CoA (n-C14:1CoA) [cytosol]
   Genes: k141_182_31 or k141_226_38 or k141_303_4 or k141_77_19

19. Fatty-acid-CoA thioesterase (tetradecenoate) (FACOAE141)
   H2O + Tetradecenoyl-CoA (n-C14:1CoA) → CoA + H+ + Tetradecenoate (n-C14:1)  (cytosol)

20. Fatty-acid-CoA ligase (hexadecanoate transport via vectoral Co-A coupling) (FACOAL160t2pp)
   ATP [cytosol] + CoA [cytosol] + H+ [periplasm] + Hexadecanoate (n-C16:0) [periplasm] → AMP [cytosol] + H+ [cytosol] + Palmitoyl-CoA (n-C16:0CoA) [cytosol] + Diphosphate [cytosol]
   Genes: k141_182_31 or k141_226_38 or k141_303_4 or k141_77_19

21. Fatty-acid-CoA thioesterase (hexadecanoate) (FACOAE160), EC 3.1.2.2, 3.1.2.22
   H2O + Palmitoyl-CoA (n-C16:0CoA) → CoA + H+ + Hexadecanoate (n-C16:0)  (cytosol)

22. Fatty-acid-CoA ligase (hexadecenoate transport via vectoral Co-A coupling) (FACOAL161t2pp)
   ATP [cytosol] + CoA [cytosol] + H+ [periplasm] + Hexadecenoate (n-C16:1) [periplasm] → AMP [cytosol] + H+ [cytosol] + Hexadecenoyl-CoA (n-C16:1CoA) [cytosol] + Diphosphate [cytosol]
   Genes: k141_182_31 or k141_226_38 or k141_303_4 or k141_77_19

23. Fatty-acid-CoA thioesterase (hexadecenoate) (FACOAE161)
   H2O + Hexadecenoyl-CoA (n-C16:1CoA) → CoA + H+ + Hexadecenoate (n-C16:1)  (cytosol)

24. Fatty-acid-CoA ligase (octadecanoate transport via vectoral Co-A coupling) (FACOAL180t2pp)
   ATP [cytosol] + CoA [cytosol] + H+ [periplasm] + Octadecanoate (n-C18:0) [periplasm] → AMP [cytosol] + H+ [cytosol] + Diphosphate [cytosol] + Stearoyl-CoA (n-C18:0CoA) [cytosol]
   Genes: k141_182_31 or k141_226_38 or k141_303_4 or k141_77_19

25. Fatty-acid-CoA thioesterase (octadecanoate) (FACOAE180), EC 3.1.2.2
   H2O + Stearoyl-CoA (n-C18:0CoA) → CoA + H+ + Octadecanoate (n-C18:0)  (cytosol)

26. Fatty-acid-CoA ligase (octadecenoate transport via vectoral Co-A coupling) (FACOAL181t2pp)
   ATP [cytosol] + CoA [cytosol] + H+ [periplasm] + Octadecenoate (n-C18:1) [periplasm] → AMP [cytosol] + H+ [cytosol] + Octadecenoyl-CoA (n-C18:1CoA) [cytosol] + Diphosphate [cytosol]
   Genes: k141_182_31 or k141_226_38 or k141_303_4 or k141_77_19

27. Fatty-acid-CoA thioesterase (octadecenoate) (FACOAE181)
   H2O + Octadecenoyl-CoA (n-C18:1CoA) → CoA + H+ + Octadecenoate (n-C18:1)  (cytosol)

28. Fatty-acid-CoA ligase (hexanoate transport via vectoral Co-A coupling) (FACOAL60t2pp)
   ATP [cytosol] + CoA [cytosol] + H+ [periplasm] + Hexanoate (n-C6:0) [periplasm] → AMP [cytosol] + H+ [cytosol] + Hexanoyl-CoA (n-C6:0CoA) [cytosol] + Diphosphate [cytosol]
   Genes: k141_182_31 or k141_226_38 or k141_303_4 or k141_77_19

29. Fatty-acid-CoA ligase (octanoate transport via vectoral Co-A coupling) (FACOAL80t2pp)
   ATP [cytosol] + CoA [cytosol] + H+ [periplasm] + Octanoate (n-C8:0) [periplasm] → AMP [cytosol] + H+ [cytosol] + Octanoyl-CoA (n-C8:0CoA) [cytosol] + Diphosphate [cytosol]
   Genes: k141_182_31 or k141_226_38 or k141_303_4 or k141_77_19

30. Fatty-acid-CoA thioesterase (octanoate) (FACOAE80)
   H2O + Octanoyl-CoA (n-C8:0CoA) → CoA + H+ + Octanoate (n-C8:0)  (cytosol)

31. Glucosamine-1-phosphate N-acetyltransferase (G1PACT), EC 2.3.1.157, 2.3.1.4
   Acetyl-CoA + D-Glucosamine 1-phosphate → N-Acetyl-D-glucosamine 1-phosphate + CoA + H+  (cytosol)
   Genes: k141_637_5 or k141_81_1

32. UDP-N-acetylglucosamine diphosphorylase (UAGDP), EC 2.7.7.23
   N-Acetyl-D-glucosamine 1-phosphate + H+ + UTP → Diphosphate + UDP-N-acetyl-D-glucosamine  (cytosol)
   Genes: k141_637_5 or k141_81_1

33. UDP-N-acetylglucosamine 1-carboxyvinyltransferase (UAGCVT), EC 2.5.1.7
   Phosphoenolpyruvate + UDP-N-acetyl-D-glucosamine → Phosphate + UDP-N-acetyl-3-O-(1-carboxyvinyl)-D-glucosamine  (cytosol)
   Genes: k141_344_35

34. UDP-N-acetylenolpyruvoylglucosamine reductase (UAPGR), EC 1.3.1.98
   H+ + NADPH + UDP-N-acetyl-3-O-(1-carboxyvinyl)-D-glucosamine → NADP+ + UDP-N-acetylmuramate  (cytosol)
   Genes: k141_638_1

35. UDP-N-acetylmuramoyl-L-alanine synthetase (UAMAS), EC 6.3.2.8
   L-Alanine + ATP + UDP-N-acetylmuramate → ADP + H+ + Phosphate + UDP-N-acetylmuramoyl-L-alanine  (cytosol)
   Genes: k141_307_44

36. UDP-N-acetylmuramoyl-L-alanyl-D-glutamate synthetase (UAMAGS), EC 6.3.2.9
   ATP + D-Glutamate + UDP-N-acetylmuramoyl-L-alanine → ADP + H+ + Phosphate + UDP-N-acetylmuramoyl-L-alanyl-D-glutamate  (cytosol)
   Genes: k141_241_38 or k141_88_67

37. UDP-N-acetylmuramoyl-L-alanyl-D-glutamyl-meso-2,6-diaminopimelate synthetase (UAAGDS), EC 6.3.2.13
   Meso-2,6-Diaminoheptanedioate + ATP + UDP-N-acetylmuramoyl-L-alanyl-D-glutamate → ADP + H+ + Phosphate + UDP-N-acetylmuramoyl-L-alanyl-D-gamma-glutamyl-meso-2,6-diaminopimelate  (cytosol)
   Genes: k141_241_18

38. UTP-glucose-1-phosphate uridylyltransferase (irreversible) (GALUi), EC 2.7.7.64, 2.7.7.9
   D-Glucose 1-phosphate + H+ + UTP → Diphosphate + UDPglucose  (cytosol)
   Genes: k141_378_10

39. Glutamine-fructose-6-phosphate transaminase (GF6PTA), EC 2.6.1.16
   D-Fructose 6-phosphate + L-Glutamine → D-Glucosamine 6-phosphate + L-Glutamate  (cytosol)
   Genes: k141_347_27

40. Phosphoglucosamine mutase (PGAMT), EC 5.4.2.10
   D-Glucosamine 1-phosphate ⇌ D-Glucosamine 6-phosphate  (cytosol)
   Genes: k141_183_10 or k141_537_7

41. Glutamate racemase (GLUR), EC 5.1.1.3
   D-Glutamate ⇌ L-Glutamate  (cytosol)
   Genes: k141_463_11

42. Myo-inositol 1-phosphatase (MI1PP), EC 3.1.3.25
   H2O + 1D-myo-Inositol 1-phosphate → Myo-Inositol + Phosphate  (cytosol)
   Genes: k141_429_6

43. Undecaprenyl-diphosphatase (UDCPDP)
   H2O + Undecaprenyl diphosphate → H+ + Phosphate + Undecaprenyl phosphate  (cytosol)
   Genes: k141_161_10 or k141_46_12

44. Undecaprenyl-diphosphatase (periplasm) (UDCPDPex)
   H2O + Undecaprenyl diphosphate → H+ + Phosphate + Undecaprenyl phosphate  (extracellular space)
   Genes: k141_161_10

Genes: k141_79_34, k141_226_38, k141_79_29, k141_88_66, k141_19_1, k141_182_31, k141_303_4, k141_77_19, k141_637_5, k141_81_1, k141_378_10, k141_347_27, k141_463_11, k141_429_6, k141_241_37, k141_183_10, k141_537_7, k141_241_18, k141_344_35, k141_307_28, k141_241_38, k141_88_67, k141_307_44, k141_638_1, k141_161_10, k141_46_12